One subsystem of 1655.52 (emmamglass/PATHGENN), a genome-scale metabolic model of Actinomyces naeslundii: 6 reactions and 6 genes.
The model file names no subsystems; reactions are grouped by the subsystem or pathway that their identifiers have in BiGG, VMH, KEGG or MetaCyc, so a group may be only a fragment of its pathway.
Gene identifiers with a prefix, such as tbh:Tbon_07320, appear to be sequence matches in KEGG and can belong to other species.

1. ethylene oxide hydrolase, EC 3.3.2.10
   1,2-Ethanediol → Ethylene oxide + H2O  (cytosol)
   Genes: tbh:Tbon_07320

2. cis-1,3-Dichloropropene chlorohydrolase, EC 3.8.1.5
   cis-1,3-Dichloropropene + H2O ⇌ H+ + Cl- + cis-3-Chloro-2-propene-1-ol  (cytosol)
   Genes: dia:Dtpsy_1592

3. 1,2-Dichloroethane halidohydrolase, EC 3.8.1.5
   Dutch liquid + H2O ⇌ 2-Chloroethanol + H+ + Cl-  (cytosol)
   Genes: dia:Dtpsy_1592

4. trans-1,3-Dichloropropene chlorohydrolase, EC 3.8.1.5
   trans-1,3-Dichloropropene + H2O ⇌ trans-3-Chloro-2-propene-1-ol + H+ + Cl-  (cytosol)
   Genes: dia:Dtpsy_1592

5. cis-3-Chloro-2-propene-1-ol:NAD+ oxidoreductase, EC 1.1.1.1
   cis-3-Chloro-2-propene-1-ol + NAD ⇌ cis-3-Chloroallyl aldehyde + NADH + H+  (cytosol)
   Genes: blo:BL1090 or reh:H16_B1699 or ret:RHE_CH00460

6. Reduced Ferredoxin:Acetylene Oxidoreductase (Atp-Hydrolysing), EC 1.18.6.1
   Ethyne + H2O + ATP + H+ + Reducedferredoxin ⇌ Ethylene + ADP + Phosphate + Oxidizedferredoxin  (cytosol)
   Genes: dai:Desaci_4036

Genes: tbh:Tbon_07320, blo:BL1090, reh:H16_B1699, ret:RHE_CH00460, dia:Dtpsy_1592, dai:Desaci_4036

Subsystem: Chloroalkane and chloroalkene degradation